Nucleotide interconversion in Escherichia coli KTE90
Subsystem of AGORA2 Escherichia coli KTE90, a genome-scale metabolic model of Escherichia coli KTE90, version 2.01. It holds 87 reactions and 74 genes.

1. 2,3-Cyclic UMP 3-nucleotidohydrolase, EC 3.1.4.16
   2,3-cyclic UMP(1-) + Water => 3-UMP(2-) + proton  (cytosol)
   Genes: WGU_RS00625

2. 2,3-Cyclic CMP 3-nucleotidohydrolase, EC 3.1.4.16
   2,3-Cyclic CMP + Water => 3-cmp + proton  (cytosol)
   Genes: WGU_RS00625

3. 2,3-Cyclic AMP 3-nucleotidohydrolase, EC 3.1.4.16
   2,3-Cyclic AMP + Water => 3-AMP(2-) + proton  (cytosol)
   Genes: WGU_RS00625

4. 2,3-Cyclic GMP 3-nucleotidohydrolase, EC 3.1.4.16
   2,3-Cyclic GMP + Water => 3-GMP + proton  (cytosol)
   Genes: WGU_RS00625

5. Adenylate Kinase, EC 2.7.4.3
   AMP + ATP <=> 2 ADP  (cytosol)
   Genes: 1169367.3.723_17.peg

6. Adentylate Kinase (GTP), EC 2.7.4.10, 2.7.4.4
   AMP + GTP <=> ADP + GDP  (cytosol)
   Genes: 1169367.3.723_17.peg

7. Adenylate Cyclase, EC 4.6.1.1
   ATP => 3,5-cyclic AMP(1-) + Diphosphate  (cytosol)
   Genes: (WGU_RS02775 or WGU_RS06455 or WP_001593830.1) or (WP_001593830.1 or WGU_RS06455 or WGU_RS02775)

8. 3, 5-Cyclic-Nucleotide Phosphodiesterase, EC 3.1.4.17, 3.1.4.53
   3,5-cyclic AMP(1-) + Water => AMP + proton  (cytosol)
   Genes: WGU_RS0123005

9. ADPribose Diphosphatase, EC 3.6.1.13
   ADPribose + Water => AMP + 2 proton + alpha-D-Ribose 5-phosphate  (cytosol)
   Genes: WGU_RS06545

10. AMP nucleosidase, EC 3.2.2.4
   AMP + Water => Adenine + alpha-D-Ribose 5-phosphate  (cytosol)
   Genes: WP_001060244.1 or WGU_RS11765

11. adenine deaminase, EC 3.5.4.2
   Adenine + Water + proton => Hypoxanthine + Ammonium  (cytosol)
   Genes: WGU_RS03465 or WP_001593808.1

12. hypoxanthine dehydrogenase, EC 1.17.1.4
   Water + Hypoxanthine + Nicotinamide adenine dinucleotide => proton + Nicotinamide adenine dinucleotide - reduced + Xanthine  (cytosol)
   Genes: WGU_RS20755 or WGU_RS07420 or WGU_RS07415 or WGU_RS07410

13. Purine-Nucleoside Phosphorylase (Xanthosine), EC 2.4.2.-, 2.4.2.1
   hydrogenphosphate + xanthosine <=> alpha-D-Ribose 1-phosphate + Xanthine  (cytosol)
   Genes: WGU_RS22535 or WGU_RS09550 or (WP_000224877.1 or WP_000084573.1)

14. Purine-Nucleoside Phosphorylase (Adenosine), EC 2.4.2.1
   Adenosine + hydrogenphosphate <=> Adenine + alpha-D-Ribose 1-phosphate  (cytosol)
   Genes: WGU_RS22535 or WGU_RS09550 or (WP_000224877.1 or WP_000084573.1)

15. Ap4A hydrolase, EC 3.6.1.41
   P(1),P(4)-bis(5-adenosyl) tetraphosphate(4-) + Water => 2 ADP + 2 proton  (cytosol)
   Genes: WGU_RS22215

16. 3, 5-Bisphosphate Nucleotidase, EC 3.1.3.7, 3.1.3.97
   Water + adenosine 3,5-bismonophosphate(4-) => AMP + hydrogenphosphate  (cytosol)
   Genes: WGU_RS00620

17. 3,5-Cyclic-nucleotide 5-nucleotidohydrolase
   3,5-Cyclic nucleotide + Water <=> Nucleoside 5-phosphate  (cytosol)
   Genes: WGU_RS0123005

18. ATPcytidine 5-Phosphotransferase, EC 2.7.1.213, 2.7.1.48
   ATP + Cytidine => ADP + CMP + proton  (cytosol)
   Genes: WGU_RS11275 or WP_001295424.1 or (WP_001593640.1 or WGU_RS07790)

19. cytidine kinase (GTP), EC 2.7.1.213, 2.7.1.48
   Cytidine + GTP => CMP + GDP + proton  (cytosol)
   Genes: WGU_RS11275 or WP_001295424.1 or (WP_001593640.1 or WGU_RS07790)

20. Cytidylate Kinase (CMP), EC 2.7.4.14, 2.7.4.25
   ATP + CMP <=> ADP + CDP  (cytosol)
   Genes: WGU_RS17140 or WP_000125016.1

21. adenylate kinase (CTP)
   AMP + CTP <=> ADP + CDP  (cytosol)
   Genes: 1169367.3.723_17.peg

22. Nucleoside-Diphosphate Kinase (ATP:CDP), EC 2.7.4.6
   ATP + CDP <=> ADP + CTP  (cytosol)
   Genes: WGU_RS09010 or WP_000963837.1

23. dCTP deaminase, EC 3.5.4.13
   CTP + Water + proton => Ammonium + UTP  (cytosol)
   Genes: WP_001234767.1 or WGU_RS11280

24. CTP Synthase (NH3), EC 6.3.4.2
   ATP + Ammonium + UTP => ADP + CTP + 2 proton + hydrogenphosphate  (cytosol)
   Genes: WGU_RS07905 or (WGU_RS05875 or WP_000207685.1)

25. ribonucleoside-triphosphate reductase (CTP), EC 1.17.4.2
   CTP + Reduced thioredoxin => dCTP + Water + Oxidized thioredoxin  (cytosol)
   Genes: WGU_RS00515

26. adenylate kinase (dCTP)
   AMP + dCTP <=> ADP + dCDP  (cytosol)
   Genes: 1169367.3.723_17.peg

27. Cytidylate Kinase (dCMP), EC 2.7.4.13, 2.7.4.14, 2.7.4.25
   ATP + dCMP <=> ADP + dCDP  (cytosol)
   Genes: WGU_RS17140 or WP_000125016.1

28. Nucleoside-Diphosphate Kinase (ATP:dCDP), EC 2.7.4.6
   ATP + dCDP <=> ADP + dCTP  (cytosol)
   Genes: WGU_RS09010 or WP_000963837.1

29. dCTP deaminase, EC 3.5.4.13
   dCTP + Water + proton => dUTP + Ammonium  (cytosol)
   Genes: WP_001234767.1 or WGU_RS11280

30. adenylate kinase (dUTP)
   AMP + dUTP <=> ADP + dUDP  (cytosol)
   Genes: 1169367.3.723_17.peg

31. Nucleoside-Diphosphate Kinase (ATP:dUDP), EC 2.7.4.6
   ATP + dUDP <=> ADP + dUTP  (cytosol)
   Genes: WGU_RS09010 or WP_000963837.1

32. ATP:dUMP Phosphotransferase, EC 3.2.1.18
   ATP + dUMP <=> ADP + dUDP  (cytosol)
   Genes: WGU_RS03575 or WGU_RS01365 or WP_001295237.1

33. UTPcytidine 5-phosphotransferase, EC 2.7.1.48
   Cytidine + UTP => CMP + proton + UDP  (cytosol)
   Genes: WGU_RS11275 or WP_001295424.1 or (WGU_RS07790 or WP_001593640.1)

34. Nucleoside-Diphosphate Kinase (ATP:UDP), EC 2.7.4.6
   ATP + UDP <=> ADP + UTP  (cytosol)
   Genes: 1169367.3.2931_16.peg

35. ribonucleoside-triphosphate reductase (UTP), EC 1.17.4.2
   Reduced thioredoxin + UTP => dUTP + Water + Oxidized thioredoxin  (cytosol)
   Genes: WGU_RS00515

36. Uridine triphosphate:AMP phosphotransferase, EC 2.7.4.10
   AMP + UTP <=> ADP + UDP  (cytosol)
   Genes: 1169367.3.723_17.peg

37. Ribonucleoside-Diphosphate Reductase (CDP), EC 1.17.4.1
   CDP + Reduced thioredoxin => dCDP + Water + Oxidized thioredoxin  (cytosol)
   Genes: WGU_RS10310 or (WGU_RS08445 and WGU_RS08450 and WGU_RS08440) or WGU_RS10315

38. Deoxyguanylate Kinase (dGMP:ATP), EC 2.7.4.12, 2.7.4.13, 2.7.4.8
   ATP + dGMP <=> ADP + dGDP  (cytosol)
   Genes: (WGU_RS03575 or WP_001295237.1 or WGU_RS01365) or (WP_001295237.1 or WGU_RS01365 or WGU_RS03575)

39. adenylate kinase (dGTP)
   AMP + dGTP <=> ADP + dGDP  (cytosol)
   Genes: 1169367.3.723_17.peg

40. Nucleoside-Diphosphate Kinase (ATP:dGDP), EC 2.7.4.6
   ATP + dGDP <=> ADP + dGTP  (cytosol)
   Genes: WGU_RS09010 or WP_000963837.1

41. Nucleoside triphosphate tripolyhydrolase, EC 3.1.5.1
   dGTP + Water => Deoxyguanosine + triphosphate(5-)  (cytosol)
   Genes: WP_000057067.1

42. adenylate kinase (Inorganic triphosphate), EC 2.7.4.3
   AMP + triphosphate(5-) <=> ADP + Diphosphate  (cytosol)
   Genes: WGU_RS19595 or WP_001347617.1

43. Deoxyuridine Kinase (ATP:Deoxyuridine), EC 2.7.1.145, 2.7.1.21
   ATP + Deoxyuridine => ADP + dUMP + proton  (cytosol)
   Genes: (WP_000068079.1 or WGU_RS15490) or WP_001173673.1

44. Thymidylate Synthase, EC 2.1.1.45
   dUMP + 5,10-Methylenetetrahydrofolate => 7,8-Dihydrofolate + dTMP  (cytosol)
   Genes: 1169367.3.3226_20.peg

45. DTMP Kinase, EC 2.7.4.12, 2.7.4.13, 2.7.4.9
   ATP + dTMP => ADP + dTDP  (cytosol)
   Genes: WP_001257000.1 or WGU_RS16065

46. adenylate kinase (dTTP)
   AMP + dTTP <=> ADP + dTDP  (cytosol)
   Genes: 1169367.3.723_17.peg

47. Nucleoside-Diphosphate Kinase (ATP:dTDP), EC 2.7.4.6
   ATP + dTDP <=> ADP + dTTP  (cytosol)
   Genes: WGU_RS09010 or WP_000963837.1

48. Deoxyuridine Phosphorylase, EC 2.4.2.1, 2.4.2.2, 2.4.2.3, 2.4.2.4
   Deoxyuridine + hydrogenphosphate <=> 2-Deoxy-D-ribose 1-phosphate + uracil  (cytosol)
   Genes: WGU_RS22535 or (WP_000084573.1 or WP_000224877.1)

49. guanosine-5-triphosphate,3-diphosphate diphosphatase, EC 3.6.1.40
   Guanosine 3-diphosphate 5-triphosphate + Water => proton + hydrogenphosphate + Guanosine 3,5-bis(diphosphate)  (cytosol)
   Genes: WGU_RS02915 or WP_001295254.1

50. guanosine-3,5-bis(diphosphate) 3-diphosphatase, EC 3.1.7.2
   Water + Guanosine 3,5-bis(diphosphate) => GDP + Diphosphate  (cytosol)
   Genes: WGU_RS03565 or WGU_RS07885

51. GTP:GTP guanylyltransferase
   2 GTP + proton <=> Bis(5-guanosyl) tetraphosphate/GppppG + Diphosphate  (cytosol)
   Genes: WP_000064054.1

52. Inosine hydrolase, EC 3.2.2.8
   Water + Inosine => Hypoxanthine + D-ribose  (cytosol)
   Genes: WGU_RS22315 or WGU_RS10635

53. Nucleoside-Diphosphate Kinase (ATP:GDP), EC 2.7.4.6
   ATP + GDP <=> ADP + GTP  (cytosol)
   Genes: WGU_RS09010 or WP_000963837.1

54. Nucleoside-Diphosphate Kinase (ATP:DIDP), EC 2.7.4.6
   ATP + dIDP <=> ADP + dITP(4-)  (cytosol)
   Genes: WP_000963837.1

55. ATP:nucleoside-phosphate phosphotransferase
   ATP + Nucleoside phosphate <=> ADP + Nucleoside diphosphate  (cytosol)
   Genes: WGU_RS01365 or WP_001295237.1 or WGU_RS03575

56. 5-Nucleotidase (dAMP), EC 3.1.3.5, 3.1.3.89
   dAMP(2-) + Water => 2-deoxyadenosine + hydrogenphosphate  (cytosol)
   Genes: WGU_RS19565

57. Deoxyadenosine Deaminase, EC 3.5.4.4
   2-deoxyadenosine + Water + proton => Deoxyinosine + Ammonium  (cytosol)
   Genes: WGU_RS13785 or WP_000567490.1

58. 5-Nucleotidase (AMP), EC 3.1.3.5
   AMP + Water => Adenosine + hydrogenphosphate  (cytosol)
   Genes: WGU_RS19565

59. Adenosine Kinase, EC 2.7.1.20, 2.7.1.74
   Adenosine + ATP => ADP + AMP + proton  (cytosol)
   Genes: WP_001269520.1 or WGU_RS21965

60. 5-Nucleotidase (dGMP), EC 3.1.3.5, 3.1.3.89
   dGMP + Water => Deoxyguanosine + hydrogenphosphate  (cytosol)
   Genes: WGU_RS19565

61. 3, 5-Cyclic-Nucleotide Phosphodiesterase, EC 3.1.4.17, 3.1.4.35
   3,5-cyclic GMP(1-) + Water => GMP + proton  (cytosol)
   Genes: WGU_RS0123005

62. Guanylate Kinase (GMP:ATP), EC 2.7.4.8
   ATP + GMP <=> ADP + GDP  (cytosol)
   Genes: (WGU_RS01365 or WP_001295237.1 or WGU_RS03575) or (WP_001295237.1 or WGU_RS01365 or WGU_RS03575)

63. guanylate kinase (GMPdATP), EC 2.7.4.8
   dATP + GMP <=> dADP + GDP  (cytosol)
   Genes: WP_001295237.1 or WGU_RS01365 or WGU_RS03575

64. adenylate kinase (dATP)
   AMP + dATP <=> ADP + dADP  (cytosol)
   Genes: 1169367.3.723_17.peg

65. Nucleoside-Diphosphate Kinase (ATP:dADP), EC 2.7.4.6
   ATP + dADP <=> ADP + dATP  (cytosol)
   Genes: WGU_RS09010 or WP_000963837.1

66. ATP:AMP Phosphotransferase Ec:2.7.4.11
   ATP + dAMP(2-) <=> ADP + dADP  (cytosol)
   Genes: WP_001347617.1 or WGU_RS19595

67. GMP Reductase, EC 1.7.1.7
   GMP + 2 proton + Nicotinamide adenine dinucleotide phosphate - reduced => IMP + Nicotinamide adenine dinucleotide phosphate + Ammonium  (cytosol)
   Genes: 1169367.3.224.peg

68. Adenylosuccinate Synthase, EC 6.3.4.4
   L-aspartate + GTP + IMP => N6-(1,2-Dicarboxyethyl)-AMP + GDP + 2 proton + hydrogenphosphate  (cytosol)
   Genes: 1169367.3.4658.peg

69. IMP Dehydrogenase, EC 1.1.1.205
   Water + IMP + Nicotinamide adenine dinucleotide => proton + Nicotinamide adenine dinucleotide - reduced + Xanthosine 5-phosphate  (cytosol)
   Genes: 1169367.3.2919_19.peg

70. GMP Synthase, EC 6.3.5.2
   ATP + L-glutamine + Water + Xanthosine 5-phosphate => AMP + L-glutamate + GMP + 2 proton + Diphosphate  (cytosol)
   Genes: 1169367.3.2920_17.peg

71. 5-Nucleotidase (GMP), EC 3.1.3.5
   GMP + Water => Guanosine + hydrogenphosphate  (cytosol)
   Genes: WGU_RS19565

72. Guanosine ribohydrolase, EC 3.2.2.1
   Guanosine + Water => Guanine + D-ribose  (cytosol)
   Genes: WGU_RS22315 or WGU_RS10635

73. guanosine kinase, EC 2.7.1.73
   ATP + Guanosine => ADP + GMP + proton  (cytosol)
   Genes: WGU_RS19580

74. Guanosine Aminohydrolase, EC 3.5.4.15
   Guanosine + Water + proton <=> Ammonium + xanthosine  (cytosol)
   Genes: WGU_RS11510

75. Xanthosine hydrolase, EC 3.2.2.8
   Water + xanthosine => D-ribose + Xanthine  (cytosol)
   Genes: WGU_RS10635 or WGU_RS22315

76. 5-Nucleotidase (XMP), EC 3.1.3.5
   Water + Xanthosine 5-phosphate => hydrogenphosphate + xanthosine  (cytosol)
   Genes: WGU_RS19565

77. Ribonucleoside-Diphosphate Reductase (ADP), EC 1.17.4.1
   ADP + Reduced thioredoxin => dADP + Water + Oxidized thioredoxin  (cytosol)
   Genes: WGU_RS10310 or (WGU_RS08445 and WGU_RS08440 and WGU_RS08450) or WGU_RS10315

78. Ribonucleoside-Diphosphate Reductase (GDP), EC 1.17.4.1
   GDP + Reduced thioredoxin => dGDP + Water + Oxidized thioredoxin  (cytosol)
   Genes: WGU_RS10310 or (WGU_RS08445 and WGU_RS08450 and WGU_RS08440) or WGU_RS10315

79. Ribonucleoside-Diphosphate Reductase (UDP), EC 1.17.4.1
   Reduced thioredoxin + UDP => dUDP + Water + Oxidized thioredoxin  (cytosol)
   Genes: WGU_RS10310 or (WGU_RS08450 and WGU_RS08440 and WGU_RS08445) or WGU_RS10315

80. ribonucleoside-triphosphate reductase (ATP), EC 1.17.4.2
   ATP + Reduced thioredoxin => dATP + Water + Oxidized thioredoxin  (cytosol)
   Genes: WGU_RS00515

81. ribonucleoside-triphosphate reductase (GTP), EC 1.17.4.2
   GTP + Reduced thioredoxin => dGTP + Water + Oxidized thioredoxin  (cytosol)
   Genes: WGU_RS00515

82. Sulfate Adenylyltransferase, EC 2.7.7.4
   ATP + proton + sulfate => 5-adenylyl sulfate(2-) + Diphosphate  (cytosol)
   Genes: 1169367.3.3140_9.peg or 1169367.3.3141_10.peg

83. Adenylyl-Sulfate Kinase, EC 2.7.1.25
   5-adenylyl sulfate(2-) + ATP => ADP + proton + Phosphoadenosine phosphosulfate  (cytosol)
   Genes: 1169367.3.3139.peg

84. Thymidine Kinase (ATP:Thymidine), EC 2.7.1.145, 2.7.1.21
   ATP + Thymidine => ADP + dTMP + proton  (cytosol)
   Genes: (WGU_RS15490 or WP_000068079.1) or WP_001173673.1

85. UMP Kinase, EC 2.7.4.14, 2.7.4.22, 2.7.4.4
   ATP + UMP <=> ADP + UDP  (cytosol)
   Genes: (WP_001347617.1 or WGU_RS19595) or (WGU_RS01365 or WP_001295237.1 or WGU_RS03575)

86. ITPcytidine 5-phosphotransferase, EC 2.7.4.14
   Cytidine + ITP(3-) => CMP + proton + IDP(3-)  (cytosol)
   Genes: (WGU_RS17140 or WP_000125016.1) or (WGU_RS07790 or WP_001593640.1)

87. Nucleoside-Diphosphate Kinase (ATP:IDP), EC 2.7.4.6
   ATP + IDP(3-) <=> ADP + ITP(3-)  (cytosol)
   Genes: WGU_RS09010 or WP_000963837.1